GCF_002221705.2 (pascalaldo/bigg_models_data): Exchange and demand reactions
Organism: an organism or community that the file does not name
4 reactions.

Boundary reactions, extracellular space, both ways: 5-Dehydro-D-gluconate; Acetoacetate; Propanoyl phosphate.

Boundary reactions, cytosol, leaves the system: Siroheme.